One subsystem of SRR9205675.asm1 (Gibbons-Lab/2021_microbiome_course_data), a genome-scale metabolic model of an organism or community that the file does not name: 5 reactions and 3 genes.
The model file names no subsystems; reactions are grouped by the subsystem or pathway that their identifiers have in BiGG, VMH, KEGG or MetaCyc, so a group may be only a fragment of its pathway.

reaction | equation | compartment | EC | gene rule | PMID
Hydroxymethylpyrimidine kinase (CTP) | 4-Amino-5-hydroxymethyl-2-methylpyrimidine + CTP → 4-Amino-2-methyl-5-phosphomethylpyrimidine + CDP + H+ | cytosol | - | k141_120_12 | -
Hydroxymethylpyrimidine kinase (UTP) | 4-Amino-5-hydroxymethyl-2-methylpyrimidine + UTP → 4-Amino-2-methyl-5-phosphomethylpyrimidine + H+ + UDP | cytosol | - | k141_120_12 | -
Hydroxymethylpyrimidine kinase (GTP) | 4-Amino-5-hydroxymethyl-2-methylpyrimidine + GTP → 4-Amino-2-methyl-5-phosphomethylpyrimidine + GDP + H+ | cytosol | - | k141_120_12 | -
5,10-methylenetetrahydrofolate reductase (FADH2) | FADH2 + H+ + 5,10-Methylenetetrahydrofolate → 5-Methyltetrahydrofolate + FAD | cytosol | 1.7.99.5 | k141_173_64 | -
Phosphopantothenate-cysteine ligase | D-4'-Phosphopantothenate + CTP + L-Cysteine → N-((R)-4-Phosphopantothenoyl)-L-cysteine + CDP + H+ + Phosphate | cytosol | 6.3.2.5 | k141_121_6 | -

Genes: k141_120_12, k141_173_64, k141_121_6

Subsystem: Vitamins and Cofactor Biosynthesis